# C5-Branched dibasic acid metabolism - Bradyrhizobium sp. Ash2021
KEGG pathway braa00660
Organism: Bradyrhizobium sp. Ash2021 (Prokaryotes > Bacteria > Alphaproteobacteria > Bradyrhizobium)
The steps and any description are KEGG's general ones. This genome's genes are matched to them by orthology.
Only part of this genome's gene assignments is listed here.
Class: Metabolism > Carbohydrate metabolism

[Isoleucine biosynthesis, pyruvate => 2-oxobutanoate (module M00535, partly present)]
(1) Pyruvate => (R)-2-Methylmalate. Reaction R07399.
(2) (R)-2-Methylmalate <=> 2-Methylmaleate. (R)-2-Methylmalate <=> 2-Methylmaleate + H2O (R03896, EC 4.2.1.35). Catalysed by 3-isopropylmalate/(R)-2-methylmalate dehydratase large subunit: leuC (NL528_02050), leuC (NL528_33155); 3-isopropylmalate/(R)-2-methylmalate dehydratase small subunit: leuD (NL528_02015), leuD (NL528_33150).
(3) 2-Methylmaleate <=> D-erythro-3-Methylmalate. 2-Methylmaleate + H2O <=> D-erythro-3-Methylmalate (R03898, EC 4.2.1.35). Catalysed by 3-isopropylmalate/(R)-2-methylmalate dehydratase large subunit: leuC; 3-isopropylmalate/(R)-2-methylmalate dehydratase small subunit: leuD.
(4) D-erythro-3-Methylmalate <=> 2-Oxobutanoate. 2-Oxobutanoate + CO2 + NADH + H+ <=> D-erythro-3-Methylmalate + NAD+ (R00994, EC 1.1.1.85). Catalysed by 3-isopropylmalate dehydrogenase: leuB (NL528_01970), NL528_15315, leuB (NL528_33145).

[Further reactions]
  Pyruvate => Parapyruvate. Parapyruvate <=> 2 Pyruvate (R00008, EC 4.1.3.17). Catalysed by 4-hydroxy-4-methyl-2-oxoglutarate aldolase: NL528_19130.
  Pyruvate => (S)-2-Acetolactate. (S)-2-Acetolactate + CO2 <=> 2 Pyruvate (R00226, EC 2.2.1.6). Catalysed by acetolactate synthase I/II/III large subunit: NL528_09535, NL528_16300, NL528_34165, NL528_34485, NL528_38220, NL528_38240; acetolactate synthase I/III small subunit: ilvN (NL528_34475).
  Itaconate <=> Itaconyl-CoA. ATP + Itaconate + CoA <=> ADP + Orthophosphate + Itaconyl-CoA (R02404, EC 6.2.1.5). Catalysed by succinyl-CoA synthetase alpha subunit: sucD (NL528_02220), sucD (NL528_08210), sucD (NL528_08880), sucD (NL528_18140); succinyl-CoA synthetase beta subunit: sucC (NL528_02210), sucC (NL528_08205), sucC (NL528_08885), sucC (NL528_18135).
  Itaconyl-CoA <=> Itaconate. Succinyl-CoA + Itaconate <=> Succinate + Itaconyl-CoA (R02407, EC 2.8.3.-). Catalysed by itaconate CoA-transferase: NL528_38325.
  (S)-2-Methylmalate <=> (3S)-Citramalyl-CoA. Succinyl-CoA + (S)-2-Methylmalate <=> Succinate + (3S)-Citramalyl-CoA (R03154, EC 2.8.3.22). Catalysed by itaconate CoA-transferase: NL528_38325.
